output_orthofinder_from_CFT073 (PaulineGHG/aucomana): L-citrulline biosynthesis
Organism: an organism or community that the file does not name
5 reactions and 15 genes.

reaction | equation | compartment | EC | gene rule | PMID
GLUTAMIN-RXN: CTP synthase | L-glutamine + H2O => L-glutamate + ammonium | cytosol | - | (SF3252) or (SF2553) or (SF1569) or (SF0030) or (SF2795) or (SF3253) or (SF0619) or (SF0029) or (SF2087) or (SF0430) or (SF2085) | -
GLUTKIN-RXN: Glutamate 5-kinase | L-glutamate + ATP => γ-L-glutamyl 5-phosphate + ADP | cytosol | - | SF0292 | -
GLUTSEMIALDEHYDROG-RXN: Gamma-glutamyl phosphate reductase | γ-L-glutamyl 5-phosphate + NADPH + H+ => phosphate + NADP+ + L-glutamate-5-semialdehyde | cytosol | - | SF0293 | -
ORNITHINE-GLU-AMINOTRANSFERASE-RXN: Ornithine--oxo-glutarate aminotransferase | L-ornithine + 2-oxoglutarate <=> L-glutamate + L-glutamate-5-semialdehyde | cytosol | - | SF3114 | -
ORNCARBAMTRANSFER-RXN: Ornithine carbamoyltransferase | L-ornithine + carbamoyl phosphate <=> H+ + L-citrulline + phosphate | cytosol | - | (SF4235) or (SF4235) | -